Reactions with no subsystem in Staphylococcus aureus M0279
Subsystem of AGORA2 Staphylococcus aureus M0279, a genome-scale metabolic model of Staphylococcus aureus M0279, version 2.01. It holds 13 reactions and 19 genes.

- ADP [cytosol] + 4 H+ [extracellular space] + phosphate [cytosol] -> ATP [cytosol] + H2O [cytosol] + 3 H+ [cytosol]. ATP synthase (four protons for one ATP) (EC 3.6.3.14), encoded by B959_RS12160 and B959_RS12170 and B959_RS12165 and B959_RS12150 and unknown genes and B959_RS12155 and unknown gene.
- 2 H+ [cytosol] + 0.5 O2 [cytosol] + Ubiquinol-8 [cytosol] -> H2O [cytosol] + 2 H+ [extracellular space] + Ubiquinone-8 [cytosol]. cytochrome oxidase bd (ubiquinol-8: 2 protons) (EC 1.10.3.14), encoded by 1224926.3.544.peg or 1224926.3.545.peg.
- Hydrogen [cytosol] + 2 H+ [cytosol] + Ubiquinone-8 [cytosol] -> 2 H+ [extracellular space] + Ubiquinol-8 [cytosol]. hydrogenase (ubiquinone-8: 2 protons) (EC 1.12.99.6), encoded by B959_RS06835 and unknown genes.
- H+ + NADH + Ubiquinone-8 -> NAD+ + Ubiquinol-8 in the cytosol. NADH dehydrogenase (ubiquinone-8 ) (EC 1.6.5.3), encoded by (B959_RS06130 or B959_RS06115) or B959_RS17135.
- 2 H+ [cytosol] + Nitrate [cytosol] + Ubiquinol-8 [cytosol] -> H2O [cytosol] + 2 H+ [extracellular space] + Nitrite [cytosol] + Ubiquinone-8 [cytosol]. Nitrate reductase (Ubiquinol-8) (EC 1.7.99.4), encoded by 1224926.3.1898_3.peg or 1224926.3.1899_4.peg or 1224926.3.1900_2.peg or 1224926.3.1901_1.peg.
- 4 H+ [cytosol] + Menaquinol 8 [cytosol] + 0.5 O2 [cytosol] -> H2O [cytosol] + 4 H+ [extracellular space] + Menaquinone 8 [cytosol]. Cytochrome oxidase, proton pump (Menaquinol) (EC 1.10.3.12), encoded by 1224926.3.515_10.peg or 1224926.3.516_9.peg or 1224926.3.517_11.peg or 1224926.3.518_12.peg.
- H+ + Menaquinone 8 + NADH -> Menaquinol 8 + NAD+ in the cytosol. NADH dehydrogenase (menaquinone-8 & 0 protons) (EC 1.6.5.3), encoded by (B959_RS06115 or B959_RS06130) or B959_RS17135.
- 2 H+ [cytosol] + Menaquinol 8 [cytosol] + 0.5 O2 [cytosol] -> H2O [cytosol] + 2 H+ [extracellular space] + Menaquinone 8 [cytosol]. cytochrome oxidase bd (menaquinol-8: 2 protons) (EC 1.10.3.12), encoded by 1224926.3.544.peg or 1224926.3.545.peg.
- 0.0079397 10-Formyltetrahydrofolate + 0.0079397 2-Demethylmenaquinone 8 + 0.0079397 5-Methyltetrahydrofolate + 0.0079397 acyl carrier protein + 0.0018061 Peptidoglycan polymer (n subunits) + 0.0079397 Adenosylcobalamin + 0.0018061 Anteisoheptadecanoyllipoteichoic acid (n=24), linked, unsubstituted + 0.0018061 Anteisoheptadecanoyllipoteichoic acid (n=24), linked, N-acetyl-D-glucosamine + 0.0018061 Anteisoheptadecanoyllipoteichoic acid (n=24), linked, D-alanine substituted + 0.0018061 Anteisoheptadecanoyllipoteichoic acid (n=24), linked, glucose substituted + 0.26756 L-alanine + 0.0079397 S-Adenosyl-L-methionine + 0.1934 L-arginine + 0.14833 L-asparagine + 0.14833 L-aspartate + 41.2914 ATP + 0.0079397 calcium(2+) + 0.0079397 Chloride + 0.0085871 cardiolipin (tetraoctadecanoyl, n-C18:0) + 0.0085871 cardiolipin (14-methyl-hexadecanoyl, anteiso-C17) + 0.0085871 cardiolipin (15-methyl-hexadecanoyl, iso-C17) + 0.0079397 CoA + 0.0079397 Co2+ + 0.026124 CTP + 0.0079397 Cu2+ + 0.056954 L-cysteine + 0.018008 dATP + 0.0088698 dCTP + 0.0088698 dGTP + DNA replication + 0.018008 dTTP + 0.0079397 FAD + 0.0079397 Fe2+ + 0.0079397 Fe3+ + 0.261 L-glutamine + 0.261 L-glutamate + 0.40933 Glycine + 0.0018061 glycerol teichoic acid (n=45), linked, unsubstituted + 0.0018061 glycerol teichoic acid (n=45), linked, D-ala substituted + 0.0018061 glycerol teichoic acid (n=45), linked, glucose substituted + 0.0079397 Reduced glutathione + 0.042403 GTP + 41.257 H+ + 0.081948 L-histidine + 0.0018061 Isoheptadecanoyllipoteichoic acid (n=24), linked, unsubstituted + 0.0018061 Isoheptadecanoyllipoteichoic acid (n=24), linked, N-acetyl-D-glucosamine + 0.0018061 Isoheptadecanoyllipoteichoic acid (n=24), linked, D-alanine substituted + 0.0018061 Isoheptadecanoyllipoteichoic acid (n=24), linked, glucose substituted + 0.27043 L-isoleucine + 0.0079397 potassium + 0.34746 L-leucine + 0.3237 L-lysine + 0.1135 L-methionine + 0.0079397 magnesium + 0.0079397 Mn2+ + 0.0079397 Menaquinone 8 + 0.0079397 NAD+ + 0.0079397 NADP+ + 0.0085871 phosphatidylethanolamine (dioctadecanoyl, n-C18:0) + 0.0085871 Phosphatidylethanolamine (14-methyl-hexadecanoyl, anteiso-C17) + 0.0085871 Phosphatidylethanolamine (15-methyl-hexadecanoyl, iso-C17) + 0.0085871 Phosphatidylglycerol (dioctadecanoyl, n-C18:0) + 0.0085871 Phosphatidylglycerol (14-methyl-hexadecanoyl, anteiso-C17) + 0.0085871 Phosphatidylglycerol (15-methyl-hexadecanoyl, iso-C17) + 0.17619 L-phenylalanine + 0.0079397 Protoheme + 0.16103 L-proline + Protein biosynthesis + 0.0079397 Putrescine + 0.0079397 Pyridoxal 5-phosphate + 0.0079397 Ubiquinone-8 + 0.0079397 Riboflavin + RNA transcription + 0.21675 L-serine + 0.0079397 Siroheme + 0.0079397 sulfate + 0.0079397 Spermidine + 0.0018061 Stearoyllipoteichoic acid (n=24), linked, unsubstituted + 0.0018061 Stearoyllipoteichoic acid (n=24), linked, N-acetyl-D-glucosamine + 0.0018061 Stearoyllipoteichoic acid (n=24), linked, D-alanine substituted + 0.0018061 Stearoyllipoteichoic acid (n=24), linked, glucose substituted + 0.0018061 minor teichoic acid (acetylgalactosamine glucose phosphate, n=30) + 0.001806 teichuronic acid (GlcA + GalNac, 45 repeating unit) + 0.0079397 5,6,7,8-Tetrahydrofolate + 0.0079397 Thiamine diphosphate + 0.18684 L-threonine + 0.054496 L-tryptophan + 0.11104 L-tyrosine + 0.0018061 Undecaprenyl diphosphate + 0.001806 UDP-D-glucuronate + 0.028225 UTP + 0.30772 L-valine + 0.0079397 Zinc -> 0.0072242 Peptidoglycan polymer (n-1 subunits) + 41.257 ADP + 0.0079397 apoprotein + Produced biomass + 0.0079397 Cobinamide + 0.0079397 5,6-Dimethylbenzimidazole + 45.354 H2O + 41.2491 phosphate + 0.1849 Diphosphate in the cytosol. bio1, no gene assigned.
- 2 H+ [cytosol] + Menaquinol 8 [cytosol] + Nitrate [cytosol] -> H2O [cytosol] + 2 H+ [extracellular space] + Menaquinone 8 [cytosol] + Nitrite [cytosol]. Nitrate reductase (Menaquinol-8) (EC 1.7.99.4), encoded by 1224926.3.1898_3.peg or 1224926.3.1899_4.peg or 1224926.3.1900_2.peg or 1224926.3.1901_1.peg.
- H+ + Menaquinol 8 + Trimethylamine N-oxide -> H2O + Menaquinone 8 + trimethylamine in the cytosol. Trimethylamine N-oxide reductase (menaquinol 8) (EC 1.6.6.9), no gene assigned.
- 2-Demethylmenaquinone 8 + H+ + NADH -> 2-Demethylmenaquinol 8 + NAD+ in the cytosol. NADH dehydrogenase (demethylmenaquinone-8 & 0 protons) (EC 1.6.5.3), encoded by (B959_RS06130 or B959_RS06115) or B959_RS17135.
- 2-Demethylmenaquinol 8 + H+ + Trimethylamine N-oxide -> 2-Demethylmenaquinone 8 + H2O + trimethylamine in the cytosol. Trimethylamine N-oxide reductase (demethylmenaquinol 8) (EC 1.6.6.9), no gene assigned.